Pathway: Terpenoid backbone biosynthesis - Cronobacter malonaticus CMCC45402
KEGG pathway csi00900
Organism: Cronobacter malonaticus CMCC45402 (Prokaryotes > Bacteria > Enterobacteria > Cronobacter)
Genes are placed on KEGG's reference pathway by orthology. The organism may not use every step.
Class: Metabolism > Metabolism of terpenoids and polyketides

Terpenoids, also known as isoprenoids, are a large class of natural products consisting of isoprene (C5) units. There are two biosynthetic pathways, the mevalonate pathway and the non-mevalonate pathway or the MEP/DOXP pathway, for the terpenoid building blocks: isopentenyl diphosphate (IPP) and dimethylallyl diphosphate (DMAPP). The action of prenyltransferases then generates higher-order building blocks: geranyl diphosphate (GPP), farsenyl diphosphate (FPP), and geranylgeranyl diphosphate (GGPP), which are the precursors of monoterpenoids (C10), sesquiterpenoids (C15), and diterpenoids (C20), respectively. Condensation of these building blocks gives rise to the precursors of sterols (C30) and carotenoids (C40). The MEP/DOXP pathway is absent in higher animals and fungi, but in green plants the MEP/DOXP and mevalonate pathways co-exist in separate cellular compartments. The MEP/DOXP pathway, operating in the plastids, is responsible for the formation of essential oil monoterpenes and linalyl acetate, some sesquiterpenes, diterpenes, and carotenoids and phytol. The mevalonate pathway, operating in the cytosol, gives rise to triterpenes, sterols, and most sesquiterpenes.

C5 isoprenoid biosynthesis, non-mevalonate pathway (module M00096, complete in this genome)
1) D-Glyceraldehyde 3-phosphate + Pyruvate <=> 1-Deoxy-D-xylulose 5-phosphate. Pyruvate + D-Glyceraldehyde 3-phosphate <=> 1-Deoxy-D-xylulose 5-phosphate + CO2 (R05636, EC 2.2.1.7). Catalysed by 1-deoxy-D-xylulose-5-phosphate synthase: P262_04286.
2) 1-Deoxy-D-xylulose 5-phosphate => 2-C-Methyl-D-erythritol 4-phosphate. 2-C-Methyl-D-erythritol 4-phosphate + NADP+ <=> 1-Deoxy-D-xylulose 5-phosphate + NADPH + H+ (R05688, EC 1.1.1.267). Catalysed by 1-deoxy-D-xylulose-5-phosphate reductoisomerase: P262_04668.
3) 2-C-Methyl-D-erythritol 4-phosphate => 4-(Cytidine 5'-diphospho)-2-C-methyl-D-erythritol. 2-C-Methyl-D-erythritol 4-phosphate + CTP <=> 4-(Cytidine 5'-diphospho)-2-C-methyl-D-erythritol + Diphosphate (R05633, EC 2.7.7.60). Catalysed by 2-C-methyl-D-erythritol 4-phosphate cytidylyltransferase: P262_01187.
4) 4-(Cytidine 5'-diphospho)-2-C-methyl-D-erythritol => 2-Phospho-4-(cytidine 5'-diphospho)-2-C-methyl-D-erythritol. 4-(Cytidine 5'-diphospho)-2-C-methyl-D-erythritol + ATP <=> 2-Phospho-4-(cytidine 5'-diphospho)-2-C-methyl-D-erythritol + ADP (R05634, EC 2.7.1.148). Catalysed by 4-diphosphocytidyl-2-C-methyl-D-erythritol kinase: P262_02462.
5) 2-Phospho-4-(cytidine 5'-diphospho)-2-C-methyl-D-erythritol => 2-C-Methyl-D-erythritol 2,4-cyclodiphosphate. 2-Phospho-4-(cytidine 5'-diphospho)-2-C-methyl-D-erythritol <=> 2-C-Methyl-D-erythritol 2,4-cyclodiphosphate + CMP (R05637, EC 4.6.1.12). Catalysed by 2-C-methyl-D-erythritol 2,4-cyclodiphosphate synthase: P262_01188.
6) 2-C-Methyl-D-erythritol 2,4-cyclodiphosphate => 1-Hydroxy-2-methyl-2-butenyl 4-diphosphate. 2-C-Methyl-D-erythritol 2,4-cyclodiphosphate + 2 Reduced ferredoxin <=> 1-Hydroxy-2-methyl-2-butenyl 4-diphosphate + H2O + 2 Oxidized ferredoxin (R08689, EC 1.17.7.1). Catalysed by (E)-4-hydroxy-3-methylbut-2-enyl-diphosphate synthase: P262_01476. Alternatively: 1-Hydroxy-2-methyl-2-butenyl 4-diphosphate + H2O + Oxidized flavodoxin <=> 2-C-Methyl-D-erythritol 2,4-cyclodiphosphate + Reduced flavodoxin (R10859, EC 1.17.7.3). Catalysed by (E)-4-hydroxy-3-methylbut-2-enyl-diphosphate synthase: P262_01476.
7) 1-Hydroxy-2-methyl-2-butenyl 4-diphosphate => Isopentenyl diphosphate. 1-Hydroxy-2-methyl-2-butenyl 4-diphosphate + 2 Reduced ferredoxin + 2 H+ <=> Isopentenyl diphosphate + 2 Oxidized ferredoxin + H2O (R05884, EC 1.17.7.4). Catalysed by 4-hydroxy-3-methylbut-2-en-1-yl diphosphate reductase: P262_04866.
8) Isopentenyl diphosphate <=> Dimethylallyl diphosphate (R01123, EC 5.3.3.2). Catalysed by isopentenyl-diphosphate Delta-isomerase: P262_00915.

C10-C20 isoprenoid biosynthesis, bacteria (module M00364, complete in this genome)
1) Dimethylallyl diphosphate + Isopentenyl diphosphate => Geranyl diphosphate. Dimethylallyl diphosphate + Isopentenyl diphosphate <=> Diphosphate + Geranyl diphosphate (R01658, EC 2.5.1.1). Catalysed by farnesyl diphosphate synthase: P262_04285; geranylgeranyl diphosphate synthase, type II: P262_00917.
2) Geranyl diphosphate + Isopentenyl diphosphate => trans,trans-Farnesyl diphosphate. Geranyl diphosphate + Isopentenyl diphosphate <=> Diphosphate + trans,trans-Farnesyl diphosphate (R02003, EC 2.5.1.10). Catalysed by farnesyl diphosphate synthase: P262_04285; geranylgeranyl diphosphate synthase, type II: P262_00917.
3) trans,trans-Farnesyl diphosphate + Isopentenyl diphosphate => Geranylgeranyl diphosphate. trans,trans-Farnesyl diphosphate + Isopentenyl diphosphate <=> Diphosphate + Geranylgeranyl diphosphate (R02061, EC 2.5.1.29). Catalysed by geranylgeranyl diphosphate synthase, type II: P262_00917.

Further reactions
  Acetyl-CoA <=> Acetoacetyl-CoA. 2 Acetyl-CoA <=> CoA + Acetoacetyl-CoA (R00238, EC 2.3.1.9). Catalysed by acetyl-CoA C-acetyltransferase: P262_01067.
  trans-Anhydromevalonate 5-phosphate => Isopentenyl phosphate. trans-Anhydromevalonate 5-phosphate <=> Isopentenyl phosphate + CO2 (R12895, EC 4.1.1.126). Catalysed by flavin prenyltransferase: P262_01781, P262_01207.
  1-Hydroxy-2-methyl-2-butenyl 4-diphosphate => Dimethylallyl diphosphate. Dimethylallyl diphosphate + 2 Oxidized ferredoxin + H2O <=> 1-Hydroxy-2-methyl-2-butenyl 4-diphosphate + 2 Reduced ferredoxin + 2 H+ (R08210, EC 1.17.7.4). Catalysed by 4-hydroxy-3-methylbut-2-en-1-yl diphosphate reductase: P262_04866.
  trans,trans-Farnesyl diphosphate => di-trans,poly-cis-Undecaprenyl diphosphate. trans,trans-Farnesyl diphosphate + 8 Isopentenyl diphosphate <=> di-trans,poly-cis-Undecaprenyl diphosphate + 8 Diphosphate (R06447, EC 2.5.1.31). Catalysed by undecaprenyl diphosphate synthase: P262_04667.
  trans,trans-Farnesyl diphosphate => all-trans-Octaprenyl diphosphate. trans,trans-Farnesyl diphosphate + 5 Isopentenyl diphosphate <=> all-trans-Octaprenyl diphosphate + 5 Diphosphate (R09248, EC 2.5.1.90). Catalysed by octaprenyl-diphosphate synthase: P262_05271.

Modules complete in this genome
  C10-C20 isoprenoid biosynthesis, bacteria (M00364)
  C5 isoprenoid biosynthesis, non-mevalonate pathway (M00096)
